Cardiolipin Biosynthesis CL(16:0/20:5(5Z,8Z,11Z,14Z,17Z)/20:4(5Z,8Z,11Z,14Z)/20:2(11Z,14Z)) (SMP0207680)

Organism: Homo sapiens
Category: Metabolic

Summary
Cardiolipin (CL) is an important component of the inner mitochondrial membrane where it constitutes about 20% of the total lipid composition. It is essential for the optimal function of numerous enzymes that are involved in mitochondrial energy metabolism (Wikipedia). Cardiolipin biosynthesis occurs mainly in the mitochondria, but there also exists an alternative synthesis route for CDP-diacylglycerol that takes place in the endoplasmic reticulum. This second route may supplement this pathway. All membrane-localized enzymes are coloured dark green in the image. First, dihydroxyacetone phosphate (or glycerone phosphate) from glycolysis is used by the cytosolic enzyme glycerol-3-phosphate dehydrogenase [NAD(+)] to synthesize sn-glycerol 3-phosphate. Second, the mitochondrial outer membrane enzyme glycerol-3-phosphate acyltransferase esterifies an acyl-group to the sn-1 position of sn-glycerol 3-phosphate to form 1-acyl-sn-glycerol 3-phosphate (lysophosphatidic acid or LPA). Third, the enzyme 1-acyl-sn-glycerol-3-phosphate acyltransferase converts LPA into phosphatidic acid (PA or 1,2-diacyl-sn-glycerol 3-phosphate) by esterifying an acyl-group to the sn-2 position of the glycerol backbone. PA is then transferred to the inner mitochondrial membrane to continue cardiolipin synthesis. Fourth, magnesium-dependent phosphatidate cytidylyltransferase catalyzes the conversion of PA into CDP-diacylglycerol. Fifth, CDP-diacylglycerol--glycerol-3-phosphate 3-phosphatidyltransferase synthesizes phosphatidylglycerophosphate (PGP). Sixth, phosphatidylglycerophosphatase and protein-tyrosine phosphatase dephosphorylates PGP to form phosphatidylglycerol (PG). Last, cardiolipin synthase catalyzes the synthesis of cardiolipin by transferring a phosphatidyl group from a second CDP-diacylglycerol to PG. It requires a divalent metal cation cofactor.

Reactions among these elements
1. Dihydroxyacetone phosphate + NADH => Glycerol 3-phosphate + NAD; catalysed by Glycerol-3-phosphate dehydrogenase [NAD(+)], cytoplasmic (GPD1)
2. CDP-DG(16:0/20:5(5Z,8Z,11Z,14Z,17Z)) + Glycerol 3-phosphate => PGP(16:0/20:5(5Z,8Z,11Z,14Z,17Z)) + Cytidine monophosphate; catalysed by CDP-diacylglycerol--glycerol-3-phosphate 3-phosphatidyltransferase, mitochondrial
3. LysoPA(16:0/0:0) + Eicosapentaenoyl-CoA => Coenzyme A + PA(16:0/20:5(5Z,8Z,11Z,14Z,17Z)); catalysed by 1-Acyl-sn-glycerol-3-phosphate acyltransferase epsilon

Proteins
Glycerol-3-phosphate dehydrogenase [NAD(+)], cytoplasmic (GPD1, P21695); 1-Acyl-sn-glycerol-3-phosphate acyltransferase epsilon (AGPAT5, Q9NUQ2); Phosphatidate cytidylyltransferase 2 (CDS2, O95674); CDP-diacylglycerol--glycerol-3-phosphate 3-phosphatidyltransferase, mitochondrial (PGS1, Q32NB8); Phosphatidylglycerophosphatase and protein-tyrosine phosphatase 1 (PTPMT1, Q8WUK0); Cardiolipin synthase (CRLS1, Q9UJA2); Glycerol-3-phosphate acyltransferase

Genes in the diagram
GPAM

Metabolites
CDP-DG(16:0/20:5(5Z,8Z,11Z,14Z,17Z)); CDP-DG(20:4(5Z,8Z,11Z,14Z)/20:2(11Z,14Z)); Coenzyme A; Cytidine monophosphate; Cytidine triphosphate; Dihydroxyacetone phosphate; Eicosapentaenoyl-CoA; Glycerol 3-phosphate; Hydrogen Ion; LysoPA(16:0/0:0); NAD; NADH; PA(16:0/20:5(5Z,8Z,11Z,14Z,17Z)); PG(16:0/16:0); PGP(16:0/20:5(5Z,8Z,11Z,14Z,17Z)); Phosphate; Pyrophosphate; Water

References
PMID 16678169, PMID 21173190, PMID 22409430, PMID 18238778, PMID 16460752, PMID 24549054, PMID 7772607, PMID 14702039, PMID 17974005